Sulfur metabolism in Salmonella enterica subsp enterica serovar Enteritidis str 62 1976
Subsystem of AGORA2 Salmonella enterica subsp enterica serovar Enteritidis str 62 1976, a genome-scale metabolic model of Salmonella enterica subsp enterica serovar Enteritidis str 62 1976, version 2.01. It holds 6 reactions and 8 genes.

- Menaquinol 8 + Phosphoadenosine phosphosulfate → 2 H+ + Menaquinone 8 + adenosine 3,5-bismonophosphate(4-) + Sulfite in the cytosol. Adenosine phosphosulfate reductase (Menaquinol) (EC 1.8.4.8), encoded by 1079476.3.2484_12.peg.
- 5 H+ + 3 NADPH + Sulfite → 3 H2O + Hydrogen sulfide + 3 NADP+ in the cytosol. sulfite reductase (NADPH2) (EC 1.8.1.2), encoded by 1079476.3.2485_14.peg or 1079476.3.2486_15.peg.
- hydrogen cyanide + thiosulfate(2-) ⇌ H+ + Sulfite + thiocyanate in the cytosol. Thiosulfate Sulfurtransferase (EC 2.8.1.1), encoded by SEEE1976_RS38300.
- ATP + GTP + H2O + sulfate → 5-adenylyl sulfate(2-) + GDP + phosphate + Diphosphate in the cytosol. Sulfate adenyltransferase (EC 2.7.7.4), encoded by SEEE1976_RS35505 and SEEE1976_RS35510.
- H2O + Phosphoadenosine phosphosulfate + Reduced thioredoxin → AMP + 2 H+ + phosphate + Sulfite + Oxidized thioredoxin in the cytosol. AMP,sulfite:thioredoxin-disulfide oxidoreductase(adenosine-5-phosphosulfate-forming) (EC 1.8.4.10), encoded by unknown gene and SEEE1976_RS35565.
- H+ + NADPH + Oxidized thioredoxin ⇌ NADP+ + Reduced thioredoxin in the cytosol. Thioredoxin reductase (EC 1.8.1.9), encoded by SEEE1976_RS42900.